One subsystem of Planktothrix_agardhii_NIVA-CYA_34_net_KBase_model (jackmeersman/ComputationalBiologyResearch), a genome-scale metabolic model of Planktothrix agardhii: 11 reactions and 10 genes.
The model file names no subsystems; reactions are grouped by the subsystem or pathway that their identifiers have in BiGG, VMH, KEGG or MetaCyc, so a group may be only a fragment of its pathway.

reaction | equation | compartment | EC | gene rule | PMID
(S)-2-Aceto-2-hydroxybutanoate:NADP+ oxidoreductase (isomerizing) | 2-Aceto-2-hydroxybutanoate ⇌ (R)-3-Hydroxy-3-methyl-2-oxopentanoate | cytosol_0 | 1.1.1.86, 5.4.99.3 | ((kb|g.215695.CDS.4933)) or ((kb|g.215695.CDS.4933)) | -
2 3 Dihydroxy 3 methylpentanoate NADP oxidoreductase isomerizing | NADP + 2,3-Dihydroxy-3-methylvalerate ⇌ NADPH + H+ + (R)-3-Hydroxy-3-methyl-2-oxopentanoate | cytosol_0 | 1.1.1.86 | ((kb|g.215695.CDS.4933)) or ((kb|g.215695.CDS.4933)) | -
L-Valine:pyruvate aminotransferase | Pyruvate + L-Valine ⇌ L-Alanine + 3-Methyl-2-oxobutanoate | cytosol_0 | 2.6.1.66 | kb|g.215695.CDS.3734 | -
acetyl CoA 3 methyl 2 oxobutanoate C acetyltransferase thioester hydrolysing carboxymethyl forming | H2O + Acetyl-CoA + 3-Methyl-2-oxobutanoate → CoA + H+ + 2-Isopropylmalate | cytosol_0 | 2.3.3.13, 4.1.3.12 | kb|g.215695.CDS.4725 or kb|g.215695.CDS.1739 | -
2-Isopropylmalate hydro-lyase | 2-Isopropylmalate ⇌ H2O + 2-Isopropylmaleate | cytosol_0 | 4.2.1.33 | ((kb|g.215695.CDS.502)) or ((kb|g.215695.CDS.145 or kb|g.215695.CDS.1065)) or ((kb|g.215695.CDS.502) and (kb|g.215695.CDS.1065 or kb|g.215695.CDS.145)) | -
3-Isopropylmalate hydro-lyase | 3-Isopropylmalate ⇌ H2O + 2-Isopropylmaleate | cytosol_0 | 4.2.1.33 | ((kb|g.215695.CDS.502)) or ((kb|g.215695.CDS.1065 or kb|g.215695.CDS.145)) or ((kb|g.215695.CDS.1065 or kb|g.215695.CDS.145) and (kb|g.215695.CDS.502)) | -
3-Isopropylmalate:NAD+ oxidoreductase | NAD + 3-Isopropylmalate ⇌ NADH + H+ + 2-isopropyl-3-oxosuccinate | cytosol_0 | 1.1.1.85 | ((kb|g.215695.CDS.1461 or kb|g.215695.CDS.2787)) or ((kb|g.215695.CDS.1461 or kb|g.215695.CDS.2787)) | -
2-Oxo-4-methyl-3-carboxypentanoate decarboxylation | H+ + 2-isopropyl-3-oxosuccinate → CO2 + 4MOP | cytosol_0 | - | kb|g.215695.CDS.1461 or kb|g.215695.CDS.2787 | -
2 3 Dihydroxy 3 methylpentanoate hydro lyase | 2,3-Dihydroxy-3-methylvalerate → H2O + 3MOP | cytosol_0 | 4.2.1.9 | kb|g.215695.CDS.3748 | -
2R 3S 3 methylmalate NAD oxidoreductase | NADH + CO2 + 2-Oxobutyrate ⇌ NAD + D-erythro-3-Methylmalate | cytosol_0 | 1.1.1.85 | kb|g.215695.CDS.2787 or kb|g.215695.CDS.1461 | -
2 3 Dihydroxy 3 methylbutanoate NADP oxidoreductase isomerizing | NADP + 2,3-Dihydroxy-isovalerate ⇌ NADPH + H+ + 2-Oxo-3-hydroxyisovalerate | cytosol_0 | 1.1.1.86 | ((kb|g.215695.CDS.4933)) or ((kb|g.215695.CDS.4933)) | -

Genes: kb|g.215695.CDS.4725, kb|g.215695.CDS.1739, kb|g.215695.CDS.4933, kb|g.215695.CDS.3734, kb|g.215695.CDS.502, kb|g.215695.CDS.1065, kb|g.215695.CDS.145, kb|g.215695.CDS.1461, kb|g.215695.CDS.2787, kb|g.215695.CDS.3748

Subsystem: Valine, leucine and isoleucine biosynthesis